Cardiolipin Biosynthesis CL(18:0/18:2(9Z,12Z)/18:2(9Z,12Z)/18:0) (SMP0069676, PW070690)

Organism: Mus musculus
Category: Metabolite Pathway / Metabolic
Propagated by homology from SMP0028222

Description:
Cardiolipin (CL) is an important component of the inner mitochondrial membrane where it constitutes about 20% of the total lipid composition. It is essential for the optimal function of numerous enzymes that are involved in mitochondrial energy metabolism (Wikipedia). Cardiolipin biosynthesis occurs mainly in the mitochondria, but there also exists an alternative synthesis route for CDP-diacylglycerol that takes place in the endoplasmic reticulum. This second route may supplement this pathway. All membrane-localized enzymes are coloured dark green in the image. First, dihydroxyacetone phosphate (or glycerone phosphate) from glycolysis is used by the cytosolic enzyme glycerol-3-phosphate dehydrogenase [NAD(+)] to synthesize sn-glycerol 3-phosphate. Second, the mitochondrial outer membrane enzyme glycerol-3-phosphate acyltransferase esterifies an acyl-group to the sn-1 position of sn-glycerol 3-phosphate to form 1-acyl-sn-glycerol 3-phosphate (lysophosphatidic acid or LPA). Third, the enzyme 1-acyl-sn-glycerol-3-phosphate acyltransferase converts LPA into phosphatidic acid (PA or 1,2-diacyl-sn-glycerol 3-phosphate) by esterifying an acyl-group to the sn-2 position of the glycerol backbone. PA is then transferred to the inner mitochondrial membrane to continue cardiolipin synthesis. Fourth, magnesium-dependent phosphatidate cytidylyltransferase catalyzes the conversion of PA into CDP-diacylglycerol. Fifth, CDP-diacylglycerol--glycerol-3-phosphate 3-phosphatidyltransferase synthesizes phosphatidylglycerophosphate (PGP). Sixth, phosphatidylglycerophosphatase and protein-tyrosine phosphatase dephosphorylates PGP to form phosphatidylglycerol (PG). Last, cardiolipin synthase catalyzes the synthesis of cardiolipin by transferring a phosphatidyl group from a second CDP-diacylglycerol to PG. It requires a divalent metal cation cofactor.

Proteins:
Glycerol-3-phosphate acyltransferase 1, mitochondrial (Gpam, Q61586); Phosphatidylglycerophosphatase and protein-tyrosine phosphatase 1 (Ptpmt1, Q66GT5); CDP-diacylglycerol--glycerol-3-phosphate 3-phosphatidyltransferase, mitochondrial (Pgs1, Q8BHF7); Phosphatidate cytidylyltransferase 2 (Cds2, Q99L43); 1-acyl-sn-glycerol-3-phosphate acyltransferase epsilon (Agpat5, Q9D1E8); Cardiolipin synthase (CMP-forming) (Crls1, Q80ZM8); Glycerol-3-phosphate dehydrogenase [NAD(+)], cytoplasmic (Gpd1, P13707)

Metabolites:
CDP-DG(18:0/18:2(9Z,12Z)); CDP-DG(18:2(9Z,12Z)/18:0); CL(18:0/18:2(9Z,12Z)/18:2(9Z,12Z)/18:0); Coenzyme A; Cytidine monophosphate; Cytidine triphosphate; Dihydroxyacetone phosphate; Glycerol 3-phosphate; Hydrogen Ion; LPA(18:0/0:0); Linoleoyl-CoA; NAD; NADH; PA(18:0/18:2(9Z,12Z)); PG(18:0/18:2(9Z,12Z)); PGP(18:0/18:2(9Z,12Z)); Phosphate; Pyrophosphate; Stearoyl-CoA; Water

Reactions and transport:
1. NADH + Dihydroxyacetone phosphate + Hydrogen Ion => NAD + Glycerol 3-phosphate; catalyst: Glycerol-3-phosphate dehydrogenase [NAD(+)], cytoplasmic (Gpd1)
2. Stearoyl-CoA + Glycerol 3-phosphate => Coenzyme A + LPA(18:0/0:0); catalyst: Glycerol-3-phosphate acyltransferase 1, mitochondrial (Gpam)
3. Linoleoyl-CoA + LPA(18:0/0:0) => Coenzyme A + PA(18:0/18:2(9Z,12Z)); catalyst: 1-acyl-sn-glycerol-3-phosphate acyltransferase epsilon (Agpat5)
4. Transport: PA(18:0/18:2(9Z,12Z)) [Mitochondrial Outer Membrane] => PA(18:0/18:2(9Z,12Z)) [Mitochondrial Inner Membrane]
5. Cytidine triphosphate + PA(18:0/18:2(9Z,12Z)) => CDP-DG(18:0/18:2(9Z,12Z)) + Pyrophosphate; catalyst: Phosphatidate cytidylyltransferase 2 (Cds2); EC 2.7.7.41
6. CDP-DG(18:0/18:2(9Z,12Z)) + Glycerol 3-phosphate => Cytidine monophosphate + PGP(18:0/18:2(9Z,12Z)); catalyst: CDP-diacylglycerol--glycerol-3-phosphate 3-phosphatidyltransferase, mitochondrial (Pgs1); EC 2.7.8.5
7. Water + PGP(18:0/18:2(9Z,12Z)) => PG(18:0/18:2(9Z,12Z)) + Phosphate; catalyst: Phosphatidylglycerophosphatase and protein-tyrosine phosphatase 1 (Ptpmt1)
8. PG(18:0/18:2(9Z,12Z)) + CDP-DG(18:2(9Z,12Z)/18:0) => Cytidine monophosphate + CL(18:0/18:2(9Z,12Z)/18:2(9Z,12Z)/18:0); catalyst: Cardiolipin synthase (CMP-forming) (Crls1)

Linked pathways:
Glycolysis via Dihydroxyacetone phosphate

References:
PMID 22409430